One subsystem of AGORA2 Enterococcus faecium TX1330, a genome-scale metabolic model of Enterococcus faecium TX1330, version 2.01: 99 reactions and 19 genes.

- 14-methyl-hexa-decanoyl-ACP + CoA <-> acyl carrier protein + fa12coa,Anteiso-C17:0 CoA Anteisoheptadecanoyl-CoA in the cytosol. 14-methyl-hexa-decanoyl-ACP[acyl-carrier-protein] transferase (EC 2.3.1.180), encoded by 525279.3.peg.2461. MetaNetX MNXR53361.
- 2-methylbutanoyl-CoA(4-) + acyl carrier protein <-> 2-methylbutanoyl-ACP,2-methylbutyryl-ACP + CoA in the cytosol. 2-methylbutanoyl-CoA[acyl-carrier-protein] transferase (EC 2.3.1.180), encoded by 525279.3.peg.2461. MetaNetX MNXR53357.
- 12-methyl-tetra-decanoyl-ACP + CoA <-> acyl carrier protein + fa4coa,Anteiso-C15:0 CoA Anteisopentadecanoyl-CoA in the cytosol. 12-methyl-tetra-decanoyl-ACP[acyl-carrier-protein] transferase (EC 2.3.1.180), encoded by 525279.3.peg.2461. MetaNetX MNXR53360.
- acyl carrier protein + isobutyryl-CoA(4-) <-> 2-methylpropionyl-ACP,isobutyryl-ACP + CoA in the cytosol. 2-methylpropionyl-CoA[acyl-carrier-protein] transferase (EC 2.3.1.180), encoded by 525279.3.peg.2461. MetaNetX MNXR53359.
- 14-methyl-pentadecanoyl-ACP + CoA <-> acyl carrier protein + fa6coa,Iso-C16:0 CoA Isohexadecanoyl-CoA in the cytosol. 14-methyl-pentadecanoyl-ACP[acyl-carrier-protein] transferase (EC 2.3.1.180), encoded by 525279.3.peg.2461. MetaNetX MNXR53365.
- 15-methyl-hexa-decanoyl-ACP + CoA <-> acyl carrier protein + fa11coa, Iso-C17:0 CoA Isoheptadecanoyl-CoA in the cytosol. 15-methyl-hexa-decanoyl-ACP[acyl-carrier-protein] transferase (EC 2.3.1.180), encoded by 525279.3.peg.2461. MetaNetX MNXR53363.
- 13-methyl-tetra-decanoyl-ACP + CoA <-> acyl carrier protein + fa3coa,Iso-C15:0 CoA Isopentadecanoyl-CoA in the cytosol. 13-methyl-tetra-decanoyl-ACP[acyl-carrier-protein] transferase (EC 2.3.1.180), encoded by 525279.3.peg.2461. MetaNetX MNXR53362.
- 12-methyl-tridecanoyl-ACP + CoA <-> acyl carrier protein + fa1coa,Iso-C14:0 CoA Isotetradecanoyl-CoA in the cytosol. 12-methyl-tridecanoyl-ACP[acyl-carrier-protein] transferase (EC 2.3.1.180), encoded by 525279.3.peg.2461. MetaNetX MNXR53364.
- acyl carrier protein + Isovaleryl-CoA <-> 3-methylbutanoyl-ACP,isovaleryl-ACP + CoA in the cytosol. 3-methylbutanoyl-CoA[acyl-carrier-protein] transferase (EC 2.3.1.180), encoded by 525279.3.peg.2461. MetaNetX MNXR53358.
- CoA + Palmitoyl-ACP (n-C16:0ACP) <-> acyl carrier protein + Palmitoyl-CoA (n-C16:0CoA) in the cytosol. hexadecanoyl-ACP[acyl-carrier-protein] transferase (EC 2.3.1.180), encoded by 525279.3.peg.2461. MetaNetX MNXR78083.
- CoA + Octadecanoyl-ACP (n-C18:0ACP) <-> acyl carrier protein + Stearoyl-CoA (n-C18:0CoA) in the cytosol. stearyl-ACP[acyl-carrier-protein] transferase (EC 2.3.1.180), encoded by 525279.3.peg.2461. MetaNetX MNXR53368.
- CoA + Myristoyl-ACP (n-C14:0ACP) <-> acyl carrier protein + Tetradecanoyl-CoA (n-C14:0CoA) in the cytosol. tetradecanoyl-ACP[acyl-carrier-protein] transferase (EC 2.3.1.180), encoded by 525279.3.peg.2461. MetaNetX MNXR53366.
- 1-tetradecanoyl-sn-glycerol 3-phosphate + Tetradecanoyl-CoA (n-C14:0CoA) -> CoA + 1,2-ditetradecanoyl-sn-glycerol 3-phosphate in the cytosol. myristoyl-1-acylglycerol-3-phosphate O-acyltransferase (EC 2.3.1.51), encoded by 525279.3.peg.1922. MetaNetX MNXR94333.
- CTP + H+ + 1,2-ditetradecanoyl-sn-glycerol 3-phosphate -> CDP-1,2-ditetradecanoylglycerol + Diphosphate in the cytosol. CDP-diacylglycerol synthetase (n-C14:0) (EC 2.7.7.41), encoded by 525279.3.peg.471. MetaNetX MNXR82152.
- CDP-1,2-ditetradecanoylglycerol + Glycerol 3-phosphate -> CMP + H+ + Phosphatidylglycerophosphate (ditetradecanoyl, n-C14:0) in the cytosol. Phosphatidylglycerol synthase (n-C14:0) (EC 2.7.8.5), encoded by 525279.3.peg.1365 or 525279.3.peg.2134. MetaNetX MNXR69693.
- 1-octadecanoyl-sn-glycerol 3-phosphate + Stearoyl-CoA (n-C18:0CoA) -> CoA + 1,2-dioctadecanoyl-sn-glycerol 3-phosphate in the cytosol. stearoyl-1-acylglycerol-3-phosphate O-acyltransferase (EC 2.3.1.51), encoded by 525279.3.peg.1922. MetaNetX MNXR94334.
- CTP + H+ + 1,2-dioctadecanoyl-sn-glycerol 3-phosphate -> CDP-1,2-dioctadecanoylglycerol + Diphosphate in the cytosol. CDP-diacylglycerol synthetase (n-C18:0) (EC 2.7.7.41), encoded by 525279.3.peg.471. MetaNetX MNXR82154.
- CDP-1,2-dioctadecanoylglycerol + Glycerol 3-phosphate -> CMP + H+ + Phosphatidylglycerophosphate (dioctadecanoyl, n-C18:0) in the cytosol. Phosphatidylglycerol synthase (n-C18:0) (EC 2.7.8.5), encoded by 525279.3.peg.1365 or 525279.3.peg.2134. MetaNetX MNXR69698.
- 1-hexadecanoyl-sn-glycerol 3-phosphate + Palmitoyl-CoA (n-C16:0CoA) -> CoA + 1,2-dihexadecanoyl-sn-glycerol 3-phosphate in the cytosol. palmitoyl-1-acylglycerol-3-phosphate O-acyltransferase (EC 2.3.1.51), encoded by 525279.3.peg.1922. MetaNetX MNXR94332.
- CTP + H+ + 1,2-dihexadecanoyl-sn-glycerol 3-phosphate -> CDP-1,2-dihexadecanoylglycerol + Diphosphate in the cytosol. CDP-diacylglycerol synthetase (n-C16:0) (EC 2.7.7.41), encoded by 525279.3.peg.471. MetaNetX MNXR82153.
- CDP-1,2-dihexadecanoylglycerol + Glycerol 3-phosphate -> CMP + H+ + Phosphatidylglycerophosphate (dihexadecanoyl, n-C16:0) in the cytosol. Phosphatidylglycerol synthase (n-C16:0) (EC 2.7.8.5), encoded by 525279.3.peg.1365 or 525279.3.peg.2134. MetaNetX MNXR69695.
- 1-isotetradecanoyl-sn-glycerol 3-phosphate (12-methyl-tridecanoyl, iso-C14) + fa1coa,Iso-C14:0 CoA Isotetradecanoyl-CoA -> CoA + H+ + 1,2-diisotetradecanoyl-sn-glycerol 3-phosphate (12-methyl-tridecanoyl, iso-C14) in the cytosol. isotetradecanoyl-1-acylglycerol-3-phosphate O-acyltransferase (EC 2.3.1.51), encoded by 525279.3.peg.1922. MetaNetX MNXR28673.
- CTP + H+ + 1,2-diisotetradecanoyl-sn-glycerol 3-phosphate (12-methyl-tridecanoyl, iso-C14) -> CDP-1,2-diisotetradecanoylglycerol (12-methyl-tridecanoyl, iso-C14) + Diphosphate in the cytosol. isotetradecanoyl-phosphatidate cytidylyltransferase (EC 2.7.7.41), encoded by 525279.3.peg.471. MetaNetX MNXR80503.
- CDP-1,2-diisotetradecanoylglycerol (12-methyl-tridecanoyl, iso-C14) + Glycerol 3-phosphate -> CMP + H+ + Phosphatidylglycerophosphate (12-methyltridecanoyl, iso-C14) in the cytosol. isotetradecanoyl-CDPdiacylglycerolsn-glycerol-3-phosphate 3-phosphatidyltransferase (EC 2.7.8.5), encoded by 525279.3.peg.1365 or 525279.3.peg.2134. MetaNetX MNXR28718.
- Glycerol 3-phosphate + H+ + fa1coa,Iso-C14:0 CoA Isotetradecanoyl-CoA -> 1-isotetradecanoyl-sn-glycerol 3-phosphate (12-methyl-tridecanoyl, iso-C14) + CoA in the cytosol. isotetradecanoyl-glycerol-3-phosphate O-acyltransferase (EC 2.3.1.15), encoded by 525279.3.peg.1097 and 525279.3.peg.1582. MetaNetX MNXR28664.
- 1-isopentadecanoyl-sn-glycerol 3-phosphate (13-methyl-tetradecanoyl, iso-C15) + fa3coa,Iso-C15:0 CoA Isopentadecanoyl-CoA -> CoA + H+ + 1,2-diisopentadecanoyl-sn-glycerol 3-phosphate (13-methyl-tetradecanoyl, iso-C15) in the cytosol. isopentadecanoyl-1-acylglycerol-3-phosphate O-acyltransferase (EC 2.3.1.51), encoded by 525279.3.peg.1922. MetaNetX MNXR28674.
- CTP + H+ + 1,2-diisopentadecanoyl-sn-glycerol 3-phosphate (13-methyl-tetradecanoyl, iso-C15) -> CDP-1,2-diisopentadecanoylglycerol (13-methyl-tetradecanoyl, iso-C15) + Diphosphate in the cytosol. isopentadecanoyl-phosphatidate cytidylyltransferase (EC 2.7.7.41), encoded by 525279.3.peg.471. MetaNetX MNXR80504.
- CDP-1,2-diisopentadecanoylglycerol (13-methyl-tetradecanoyl, iso-C15) + Glycerol 3-phosphate -> CMP + H+ + Phosphatidylglycerophosphate (13-methyltetradecanoyl, iso-C15) in the cytosol. isopentadecanoyl-CDPdiacylglycerolsn-glycerol-3-phosphate 3-phosphatidyltransferase (EC 2.7.8.5), encoded by 525279.3.peg.1365 or 525279.3.peg.2134. MetaNetX MNXR28719.
- Glycerol 3-phosphate + H+ + fa3coa,Iso-C15:0 CoA Isopentadecanoyl-CoA -> 1-isopentadecanoyl-sn-glycerol 3-phosphate (13-methyl-tetradecanoyl, iso-C15) + CoA in the cytosol. isopentadecanoyl-glycerol-3-phosphate O-acyltransferase (EC 2.3.1.15), encoded by 525279.3.peg.1097 and 525279.3.peg.1582. MetaNetX MNXR28665.
- 1-isoheptadecanoyl-sn-glycerol 3-phosphate (15-methyl-hexadecanoyl, iso-C17) + fa11coa, Iso-C17:0 CoA Isoheptadecanoyl-CoA -> CoA + 1,2-diisoheptadecanoyl-sn-glycerol 3-phosphate (15-methyl-hexadecanoyl, iso-C17) in the cytosol. isoheptadecanoyl-1-acylglycerol-3-phosphate O-acyltransferase (EC 2.3.1.51), encoded by 525279.3.peg.1922. MetaNetX MNXR28672.
- CTP + H+ + 1,2-diisoheptadecanoyl-sn-glycerol 3-phosphate (15-methyl-hexadecanoyl, iso-C17) -> CDP-1,2-diisoheptadecanoylglycerol (15-methyl-hexadecanoyl, iso-C17) + Diphosphate in the cytosol. isoheptadecanoyl-phosphatidate cytidylyltransferase (EC 2.7.7.41), encoded by 525279.3.peg.471. MetaNetX MNXR80501.
- CDP-1,2-diisoheptadecanoylglycerol (15-methyl-hexadecanoyl, iso-C17) + Glycerol 3-phosphate -> CMP + H+ + Phosphatidylglycerophosphate (15-methyl-hexadecanoyl, iso-C17) in the cytosol. isoheptadecanoyl-CDPdiacylglycerolsn-glycerol-3-phosphate 3-phosphatidyltransferase (EC 2.7.8.5), encoded by 525279.3.peg.1365 or 525279.3.peg.2134. MetaNetX MNXR28716.
- Glycerol 3-phosphate + fa11coa, Iso-C17:0 CoA Isoheptadecanoyl-CoA -> 1-isoheptadecanoyl-sn-glycerol 3-phosphate (15-methyl-hexadecanoyl, iso-C17) + CoA in the cytosol. isoheptadecanoyl-glycerol-3-phosphate O-acyltransferase (EC 2.3.1.15), encoded by 525279.3.peg.1097 and 525279.3.peg.1582. MetaNetX MNXR28662.
- 1-isohexadecanoyl-sn-glycerol 3-phosphate (14-methyl-pentadecanoyl, iso-C16) + fa6coa,Iso-C16:0 CoA Isohexadecanoyl-CoA -> CoA + H+ + 1,2-diisohexadecanoyl-sn-glycerol 3-phosphate (14-methyl-pentadecanoyl, iso-C16) in the cytosol. isohexadecanoyl-1-acylglycerol-3-phosphate O-acyltransferase (EC 2.3.1.51), encoded by 525279.3.peg.1922. MetaNetX MNXR28676.
- CTP + H+ + 1,2-diisohexadecanoyl-sn-glycerol 3-phosphate (14-methyl-pentadecanoyl, iso-C16) -> CDP-1,2-diisohexadecanoylglycerol (14-methyl-pentadecanoyl, iso-C16) + Diphosphate in the cytosol. isohexadecanoyl-phosphatidate cytidylyltransferase (EC 2.7.7.41), encoded by 525279.3.peg.471. MetaNetX MNXR80506.
- CDP-1,2-diisohexadecanoylglycerol (14-methyl-pentadecanoyl, iso-C16) + Glycerol 3-phosphate -> CMP + H+ + Phosphatidylglycerophosphate (14-methylpentadecanoyl, iso-C16) in the cytosol. isohexadecanoyl-CDPdiacylglycerolsn-glycerol-3-phosphate 3-phosphatidyltransferase (EC 2.7.8.5), encoded by 525279.3.peg.1365 or 525279.3.peg.2134. MetaNetX MNXR28721.
- Glycerol 3-phosphate + H+ + fa6coa,Iso-C16:0 CoA Isohexadecanoyl-CoA -> 1-isohexadecanoyl-sn-glycerol 3-phosphate (14-methyl-pentadecanoyl, iso-C16) + CoA in the cytosol. isohexadecanoyl-glycerol-3-phosphate O-acyltransferase (EC 2.3.1.15), encoded by 525279.3.peg.1097 and 525279.3.peg.1582. MetaNetX MNXR28667.
- 1-anteisopentadecanoyl-sn-glycerol 3-phosphate (12-methyl-tetradecanoyl, anteiso-C15) + fa4coa,Anteiso-C15:0 CoA Anteisopentadecanoyl-CoA -> CoA + H+ + 1,2-dianteisopentadecanoyl-sn-glycerol 3-phosphate (12-methyl-tetradecanoyl, anteiso-C15) in the cytosol. anteisopentadecanoyl-1-acylglycerol-3-phosphate O-acyltransferase (EC 2.3.1.51), encoded by 525279.3.peg.1922. MetaNetX MNXR28675.
- CTP + H+ + 1,2-dianteisopentadecanoyl-sn-glycerol 3-phosphate (12-methyl-tetradecanoyl, anteiso-C15) -> CDP-1,2-dianteisopentadecanoylglycerol (12-methyl-tetradecanoyl, anteiso-C15) + Diphosphate in the cytosol. anteisopentadecanoyl-phosphatidate cytidylyltransferase (EC 2.7.7.41), encoded by 525279.3.peg.471. MetaNetX MNXR80505.
- CDP-1,2-dianteisopentadecanoylglycerol (12-methyl-tetradecanoyl, anteiso-C15) + Glycerol 3-phosphate -> CMP + H+ + Phosphatidylglycerophosphate (12-methyl-tetradecanoyl, anteiso-C15) in the cytosol. anteisopentadecanoyl-CDPdiacylglycerolsn-glycerol-3-phosphate 3-phosphatidyltransferase (EC 2.7.8.5), encoded by 525279.3.peg.1365 or 525279.3.peg.2134. MetaNetX MNXR28720.
- fa4coa,Anteiso-C15:0 CoA Anteisopentadecanoyl-CoA + Glycerol 3-phosphate + H+ -> 1-anteisopentadecanoyl-sn-glycerol 3-phosphate (12-methyl-tetradecanoyl, anteiso-C15) + CoA in the cytosol. anteisopentadecanoyl-glycerol-3-phosphate O-acyltransferase (EC 2.3.1.15), encoded by 525279.3.peg.1097 and 525279.3.peg.1582. MetaNetX MNXR28666.
- 1-anteisoheptadecanoyl-sn-glycerol 3-phosphate (14-methyl-hexadecanoyl, anteiso-C17) + fa12coa,Anteiso-C17:0 CoA Anteisoheptadecanoyl-CoA -> CoA + 1,2-dianteisoheptadecanoyl-sn-glycerol 3-phosphate (14-methyl-hexadecanoyl, anteiso-C17) in the cytosol. anteisoheptadecanoyl-1-acylglycerol-3-phosphate O-acyltransferase (EC 2.3.1.51), encoded by 525279.3.peg.1922. MetaNetX MNXR28671.
- CTP + H+ + 1,2-dianteisoheptadecanoyl-sn-glycerol 3-phosphate (14-methyl-hexadecanoyl, anteiso-C17) -> CDP-1,2-dianteisoheptadecanoylglycerol (14-methyl-hexadecanoyl, anteiso-C17) + Diphosphate in the cytosol. anteisoheptadecanoyl-phosphatidate cytidylyltransferase (EC 2.7.7.41), encoded by 525279.3.peg.471. MetaNetX MNXR80502.
- CDP-1,2-dianteisoheptadecanoylglycerol (14-methyl-hexadecanoyl, anteiso-C17) + Glycerol 3-phosphate -> CMP + H+ + Phosphatidylglycerophosphate (14-methyl-hexadecanoyl, anteiso-C17) in the cytosol. anteisoheptadecanoyl-CDPdiacylglycerolsn-glycerol-3-phosphate 3-phosphatidyltransferase (EC 2.7.8.5), encoded by 525279.3.peg.1365 or 525279.3.peg.2134. MetaNetX MNXR28717.
- fa12coa,Anteiso-C17:0 CoA Anteisoheptadecanoyl-CoA + Glycerol 3-phosphate -> 1-anteisoheptadecanoyl-sn-glycerol 3-phosphate (14-methyl-hexadecanoyl, anteiso-C17) + CoA in the cytosol. anteisoheptadecanoyl-glycerol-3-phosphate O-acyltransferase (EC 2.3.1.15), encoded by 525279.3.peg.1097 and 525279.3.peg.1582. MetaNetX MNXR28663.
- Acetyl-CoA + H2O + 2,3,4,5-Tetrahydrodipicolinate <-> N Acetyl L 2 amino 6 oxopimelate + CoA in the cytosol. apolipoprotein N acyl transferase (EC 2.3.1.-), encoded by 525279.3.1071.peg. MetaNetX MNXR7835.
- 2 Phosphatidylglycerol (ditetradecanoyl, n-C14:0) <-> cardiolipin (tetratetradecanoyl, n-C14:0) + Glycerol in the cytosol. myristoyl-cardiolipin synthase (EC 2.7.8.-), encoded by 525279.3.peg.635 or 525279.3.peg.713. MetaNetX MNXR94338.
- 2 Phosphatidylglycerol (dihexadecanoyl, n-C16:0) <-> cardiolipin (tetrahexadecanoyl, n-C16:0) + Glycerol in the cytosol. palmitoyl-cardiolipin synthase (EC 2.7.8.-), encoded by 525279.3.peg.635 or 525279.3.peg.713. MetaNetX MNXR80553.
- 2 Phosphatidylglycerol (dioctadecanoyl, n-C18:0) <-> cardiolipin (tetraoctadecanoyl, n-C18:0) + Glycerol in the cytosol. stearoyl-cardiolipin synthase (EC 2.7.8.-), encoded by 525279.3.peg.635 or 525279.3.peg.713. MetaNetX MNXR80555.
- 2 Phosphatidylglycerol (12-methyl-tetradecanoyl, anteiso-C15) <-> cardiolipin (12-methyl-tetradecanoyl, anteiso-C15) + Glycerol in the cytosol. anteisopentadecanoyl-cardiolipin synthase (EC 2.7.8.-), encoded by 525279.3.peg.635 or 525279.3.peg.713. MetaNetX MNXR80560.
- 2 Phosphatidylglycerol (14-methyl-hexadecanoyl, anteiso-C17) <-> cardiolipin (14-methyl-hexadecanoyl, anteiso-C17) + Glycerol in the cytosol. anteisoheptadecanoyl-cardiolipin synthase (EC 2.7.8.-), encoded by 525279.3.peg.635 or 525279.3.peg.713. MetaNetX MNXR80557.
- 2 Phosphatidylglycerol (12-methyltridecanoyl, iso-C14) <-> cardiolipin (12-methyl-tridecanoyl, iso-C14) + Glycerol in the cytosol. isotetradecanoyl-cardiolipin synthase (EC 2.7.8.-), encoded by 525279.3.peg.635 or 525279.3.peg.713. MetaNetX MNXR80558.
- 2 Phosphatidylglycerol (13-methyltetradecanoyl, iso-C15) <-> cardiolipin (13-methyl-tetradecanoyl, iso-C15) + Glycerol in the cytosol. isopentadecanoyl-cardiolipin synthase (EC 2.7.8.-), encoded by 525279.3.peg.635 or 525279.3.peg.713. MetaNetX MNXR80559.
- 2 Phosphatidylglycerol (14-methylpentadecanoyl, iso-C16) <-> cardiolipin (14-methyl-pentadecanoyl, iso-C16) + Glycerol in the cytosol. isohexadecanoyl-cardiolipin synthase (EC 2.7.8.-), encoded by 525279.3.peg.635 or 525279.3.peg.713. MetaNetX MNXR80561.
- 2 Phosphatidylglycerol (15-methyl-hexadecanoyl, iso-C17) <-> cardiolipin (15-methyl-hexadecanoyl, iso-C17) + Glycerol in the cytosol. isoheptadecanoyl-cardiolipin synthase (EC 2.7.8.-), encoded by 525279.3.peg.635 or 525279.3.peg.713. MetaNetX MNXR80556.
- Glycerol + NAD+ -> glycerone + H+ + NADH in the cytosol. Glycerol dehydrogenase (EC 1.1.1.6), encoded by 525279.3.peg.2011. MetaNetX MNXR69172.
- ATP + Glycerol -> ADP + Glycerol 3-phosphate + H+ in the cytosol. Glycerol Kinase (EC 2.7.1.30), encoded by 525279.3.peg.1361. Rhea 21647; KEGG R00847; MetaNetX MNXR100348.
- Dodecanoyl-ACP (n-C12:0ACP) + Glycerol 3-phosphate -> 1-acyl-sn-glycerol 3-phosphate(2-) + acyl carrier protein in the cytosol. glycerol-3-phosphate acyltransferase (C12:0) (EC 2.3.1.15), encoded by 525279.3.peg.1097 and 525279.3.peg.1582. MetaNetX MNXR55513.
- 1-acyl-sn-glycerol 3-phosphate(2-) + Dodecanoyl-ACP (n-C12:0ACP) -> acyl carrier protein + 1,2-didodecanoyl-sn-glycerol 3-phosphate in the cytosol. 1-tetradecanoyl-sn-glycerol 3-phosphate O-acyltransferase (n-C12:0) (EC 2.3.1.51), encoded by 525279.3.peg.1922. MetaNetX MNXR68311.
- CTP + H+ + 1,2-didodecanoyl-sn-glycerol 3-phosphate -> CDP-1,2-didodecanoylglycerol + Diphosphate in the cytosol. CDP-diacylglycerol synthetase (n-C12:0) (EC 2.7.7.41), encoded by 525279.3.peg.471. MetaNetX MNXR68647.
- CDP-1,2-didodecanoylglycerol + Glycerol 3-phosphate -> CMP + H+ + Phosphatidylglycerophosphate (didodecanoyl, n-C12:0) in the cytosol. Phosphatidylglycerol synthase (n-C12:0) (EC 2.7.8.5), encoded by 525279.3.peg.1365 or 525279.3.peg.2134. MetaNetX MNXR69692.
- Glycerol 3-phosphate + Myristoyl-ACP (n-C14:0ACP) -> 1-tetradecanoyl-sn-glycerol 3-phosphate + acyl carrier protein in the cytosol. glycerol-3-phosphate acyltransferase (C14:0) (EC 2.3.1.15), encoded by 525279.3.peg.1097 and 525279.3.peg.1582. MetaNetX MNXR69065.
- 1-tetradecanoyl-sn-glycerol 3-phosphate + Myristoyl-ACP (n-C14:0ACP) -> acyl carrier protein + 1,2-ditetradecanoyl-sn-glycerol 3-phosphate in the cytosol. 1-tetradecanoyl-sn-glycerol 3-phosphate O-acyltransferase (n-C14:0) (EC 2.3.1.51), encoded by 525279.3.peg.1922. MetaNetX MNXR81582.
- Glycerol 3-phosphate + cis-tetradec-7-enoyl-[acyl-carrier protein] (n-C14:1) -> 1-tetradec-7-enoyl-sn-glycerol 3-phosphate + acyl carrier protein in the cytosol. glycerol-3-phosphate acyltransferase (C14:1) (EC 2.3.1.15), encoded by 525279.3.peg.1097 and 525279.3.peg.1582. MetaNetX MNXR69066.
- 1-tetradec-7-enoyl-sn-glycerol 3-phosphate + cis-tetradec-7-enoyl-[acyl-carrier protein] (n-C14:1) -> acyl carrier protein + 1,2-ditetradec-7-enoyl-sn-glycerol 3-phosphate in the cytosol. 1-tetradec-7-enoyl-sn-glycerol 3-phosphate O-acyltransferase (n-C14:1) (EC 2.3.1.51), encoded by 525279.3.peg.1922. MetaNetX MNXR68313.
- CTP + H+ + 1,2-ditetradec-7-enoyl-sn-glycerol 3-phosphate -> CDP-1,2-ditetradec-7-enoylglycerol + Diphosphate in the cytosol. CDP-diacylglycerol synthetase (n-C14:1) (EC 2.7.7.41), encoded by 525279.3.peg.471. MetaNetX MNXR68649.
- CDP-1,2-ditetradec-7-enoylglycerol + Glycerol 3-phosphate -> CMP + H+ + Phosphatidylglycerophosphate (ditetradec-7-enoyl, n-C14:1) in the cytosol. Phosphatidylglycerol synthase (n-C14:1) (EC 2.7.8.5), encoded by 525279.3.peg.1365 or 525279.3.peg.2134. MetaNetX MNXR69694.
- Glycerol 3-phosphate + Palmitoyl-ACP (n-C16:0ACP) -> 1-hexadecanoyl-sn-glycerol 3-phosphate + acyl carrier protein in the cytosol. glycerol-3-phosphate acyltransferase (C16:0) (EC 2.3.1.15), encoded by 525279.3.peg.1097 and 525279.3.peg.1582. MetaNetX MNXR69067.
- 1-hexadecanoyl-sn-glycerol 3-phosphate + Palmitoyl-ACP (n-C16:0ACP) -> acyl carrier protein + 1,2-dihexadecanoyl-sn-glycerol 3-phosphate in the cytosol. 1-hexadecanoyl-sn-glycerol 3-phosphate O-acyltransferase (n-C16:0) (EC 2.3.1.51), encoded by 525279.3.peg.1922. MetaNetX MNXR81583.
- Glycerol 3-phosphate + cis-hexadec-9-enoyl-[acyl-carrier protein] (n-C16:1) -> 1-hexadec-9-enoyl-sn-glycerol 3-phosphate + acyl carrier protein in the cytosol. glycerol-3-phosphate acyltransferase (C16:1) (EC 2.3.1.15), encoded by 525279.3.peg.1097 and 525279.3.peg.1582. MetaNetX MNXR82925.
- 1-hexadec-9-enoyl-sn-glycerol 3-phosphate + cis-hexadec-9-enoyl-[acyl-carrier protein] (n-C16:1) -> acyl carrier protein + 1,2-dihexadec-9-enoyl-sn-glycerol 3-phosphate in the cytosol. 1-hexadec-7-enoyl-sn-glycerol 3-phosphate O-acyltransferase (n-C16:1) (EC 2.3.1.51), encoded by 525279.3.peg.1922. MetaNetX MNXR81585.
- CTP + H+ + 1,2-dihexadec-9-enoyl-sn-glycerol 3-phosphate -> CDP-1,2-dihexadec-9-enoylglycerol + Diphosphate in the cytosol. CDP-diacylglycerol synthetase (n-C16:1) (EC 2.7.7.41), encoded by 525279.3.peg.471. MetaNetX MNXR68652.
- CDP-1,2-dihexadec-9-enoylglycerol + Glycerol 3-phosphate -> CMP + H+ + Phosphatidylglycerophosphate (dihexadec-9-enoyl, n-C16:1) in the cytosol. Phosphatidylglycerol synthase (n-C16:1) (EC 2.7.8.5), encoded by 525279.3.peg.1365 or 525279.3.peg.2134. MetaNetX MNXR69697.
- Glycerol 3-phosphate + Octadecanoyl-ACP (n-C18:0ACP) -> 1-octadecanoyl-sn-glycerol 3-phosphate + acyl carrier protein in the cytosol. glycerol-3-phosphate acyltransferase (C18:0) (EC 2.3.1.15), encoded by 525279.3.peg.1097 and 525279.3.peg.1582. MetaNetX MNXR82926.
- 1-octadecanoyl-sn-glycerol 3-phosphate + Octadecanoyl-ACP (n-C18:0ACP) -> acyl carrier protein + 1,2-dioctadecanoyl-sn-glycerol 3-phosphate in the cytosol. 1-octadecanoyl-sn-glycerol 3-phosphate O-acyltransferase (n-C18:0) (EC 2.3.1.51), encoded by 525279.3.peg.1922. MetaNetX MNXR81586.
- Glycerol 3-phosphate + cis-octadec-11-enoyl-[acyl-carrier protein] (n-C18:1) -> 1-octadec-11-enoyl-sn-glycerol 3-phosphate + acyl carrier protein in the cytosol. glycerol-3-phosphate acyltransferase (C18:1) (EC 2.3.1.15), encoded by 525279.3.peg.1097 and 525279.3.peg.1582. MetaNetX MNXR82928.
- 1-octadec-11-enoyl-sn-glycerol 3-phosphate + cis-octadec-11-enoyl-[acyl-carrier protein] (n-C18:1) -> acyl carrier protein + 1,2-dioctadec-11-enoyl-sn-glycerol 3-phosphate in the cytosol. 1-octadec-7-enoyl-sn-glycerol 3-phosphate O-acyltransferase (n-C18:1) (EC 2.3.1.51), encoded by 525279.3.peg.1922. MetaNetX MNXR81588.
- CTP + H+ + 1,2-dioctadec-11-enoyl-sn-glycerol 3-phosphate -> CDP-1,2-dioctadec-11-enoylglycerol + Diphosphate in the cytosol. CDP-diacylglycerol synthetase (n-C18:1) (EC 2.7.7.41), encoded by 525279.3.peg.471. MetaNetX MNXR68654.
- CDP-1,2-dioctadec-11-enoylglycerol + Glycerol 3-phosphate -> CMP + H+ + Phosphatidylglycerophosphate (dioctadec-11-enoyl, n-C18:1) in the cytosol. Phosphatidylglycerol synthase (n-C18:1) (EC 2.7.8.5), encoded by 525279.3.peg.1365 or 525279.3.peg.2134. MetaNetX MNXR69699.
- CTP + Glycerol 3-phosphate + H+ -> CDPglycerol + Diphosphate in the cytosol. glycerol-3-phosphate cytidylyltransferase (EC 2.7.7.39), no gene assigned. MetaNetX MNXR99874.
- Glycerol 3-phosphate + NAD+ <-> Dihydroxyacetone phosphate + H+ + NADH in the cytosol. Glycerol-3-Phosphate Dehydrogenase (NAD) (EC 1.1.1.94), encoded by 525279.3.peg.1976 or 525279.3.peg.698. MetaNetX MNXR2438.
- Glycerol 3-phosphate + NADP+ -> Dihydroxyacetone phosphate + H+ + NADPH in the cytosol. glycerol-3-phosphate dehydrogenase (NADP) (EC 1.1.1.94), encoded by 525279.3.peg.1976 or 525279.3.peg.698. Rhea 11099; KEGG R00844; MetaNetX MNXR99877.
- Glycerol 3-phosphate + O2 -> Dihydroxyacetone phosphate + Hydrogen peroxide in the cytosol. glycerol 3 phosphate oxidase (EC 1.1.3.21), encoded by 525279.3.peg.1362. MetaNetX MNXR14674.
- 1,2-Diacyl-sn-glycerol (didodecanoyl, n-C12:0) + ATP -> ADP + H+ + 1,2-didodecanoyl-sn-glycerol 3-phosphate in the cytosol. diacylglycerol kinase (n-C12:0) (EC 2.7.1.107), encoded by 525279.3.peg.661. MetaNetX MNXR94179.
- 1,2-Diacyl-sn-glycerol (ditetradecanoyl, n-C14:0) + ATP -> ADP + H+ + 1,2-ditetradecanoyl-sn-glycerol 3-phosphate in the cytosol. diacylglycerol kinase (n-C14:0) (EC 2.7.1.107), encoded by 525279.3.peg.661. MetaNetX MNXR94180.
- 1,2-Diacyl-sn-glycerol (ditetradec-7-enoyl, n-C14:1) + ATP -> ADP + H+ + 1,2-ditetradec-7-enoyl-sn-glycerol 3-phosphate in the cytosol. diacylglycerol kinase (n-C14:1) (EC 2.7.1.107), encoded by 525279.3.peg.661. MetaNetX MNXR94181.
- 1,2-Diacyl-sn-glycerol (dihexadecanoyl, n-C16:0) + ATP -> ADP + H+ + 1,2-dihexadecanoyl-sn-glycerol 3-phosphate in the cytosol. diacylglycerol kinase (n-C16:0) (EC 2.7.1.107), encoded by 525279.3.peg.661. MetaNetX MNXR82117.
- 1,2-Diacyl-sn-glycerol (dihexadec-9-enoyl, n-C16:1) + ATP -> ADP + H+ + 1,2-dihexadec-9-enoyl-sn-glycerol 3-phosphate in the cytosol. diacylglycerol kinase (n-C16:1) (EC 2.7.1.107), encoded by 525279.3.peg.661. MetaNetX MNXR94182.
- 1,2-Diacyl-sn-glycerol (dioctadecanoyl, n-C18:0) + ATP -> ADP + H+ + 1,2-dioctadecanoyl-sn-glycerol 3-phosphate in the cytosol. diacylglycerol kinase (n-C18:0) (EC 2.7.1.107), encoded by 525279.3.peg.661. MetaNetX MNXR94183.
- 1,2-Diacyl-sn-glycerol (dioctadec-11-enoyl, n-C18:1) + ATP -> ADP + H+ + 1,2-dioctadec-11-enoyl-sn-glycerol 3-phosphate in the cytosol. diacylglycerol kinase (n-C18:1) (EC 2.7.1.107), encoded by 525279.3.peg.661. MetaNetX MNXR94184.
- sn-Glycero-3-phosphocholine + H2O -> Choline + Glycerol 3-phosphate + H+ in the cytosol. Glycerophosphodiester Phosphodiesterase (Glycerophosphocholine) (EC 3.1.4.2, 3.1.4.46), encoded by 525279.3.peg.2278 or 525279.3.peg.304 or 525279.3.peg.515. Rhea 16064; KEGG R01030; MetaNetX MNXR100410.
- sn-Glycero-3-phosphoethanolamine + H2O -> Ethanolamine + Glycerol 3-phosphate + H+ in the cytosol. Glycerophosphodiester phosphodiesterase (Glycerophosphoethanolamine) (EC 3.1.4.46), encoded by 525279.3.peg.2278 or 525279.3.peg.304 or 525279.3.peg.515. MetaNetX MNXR2803.
- Glycerophosphoglycerol + H2O -> Glycerol 3-phosphate + Glycerol + H+ in the cytosol. Glycerophosphodiester phosphodiesterase (Glycerophosphoglycerol) (EC 3.1.4.46), encoded by 525279.3.peg.2278 or 525279.3.peg.304 or 525279.3.peg.515. MetaNetX MNXR69183.
- 1,2-Dianteisoheptadecanoyl-sn-glycerol + ATP -> ADP + H+ + 1,2-dianteisoheptadecanoyl-sn-glycerol 3-phosphate (14-methyl-hexadecanoyl, anteiso-C17) in the cytosol. anteisoheptadecanoyl-Diacylglycerol kinase (EC 2.7.1.107), encoded by 525279.3.peg.661. MetaNetX MNXR28711.
- 1,2-Dianteisopentadecanoyl-sn-glycerol + ATP -> ADP + H+ + 1,2-dianteisopentadecanoyl-sn-glycerol 3-phosphate (12-methyl-tetradecanoyl, anteiso-C15) in the cytosol. anteisopentadecanoyl-Diacylglycerol kinase (EC 2.7.1.107), encoded by 525279.3.peg.661. MetaNetX MNXR28714.
- 1,2-Diisoheptadecanoyl-sn-glycerol + ATP -> ADP + H+ + 1,2-diisoheptadecanoyl-sn-glycerol 3-phosphate (15-methyl-hexadecanoyl, iso-C17) in the cytosol. isoheptadecanoyl-Diacylglycerol kinase (EC 2.7.1.107), encoded by 525279.3.peg.661. MetaNetX MNXR28710.
- 1,2-Diisohexadecanoyl-sn-glycerol + ATP -> ADP + H+ + 1,2-diisohexadecanoyl-sn-glycerol 3-phosphate (14-methyl-pentadecanoyl, iso-C16) in the cytosol. isohexadecanoyl-Diacylglycerol kinase (EC 2.7.1.107), encoded by 525279.3.peg.661. MetaNetX MNXR28715.
- 1,2-Diisopentadecanoyl-sn-glycerol + ATP -> ADP + H+ + 1,2-diisopentadecanoyl-sn-glycerol 3-phosphate (13-methyl-tetradecanoyl, iso-C15) in the cytosol. isopentadecanoyl-Diacylglycerol kinase (EC 2.7.1.107), encoded by 525279.3.peg.661. MetaNetX MNXR28713.
- 1,2-Diisotetradecanoyl-sn-glycerol + ATP -> ADP + H+ + 1,2-diisotetradecanoyl-sn-glycerol 3-phosphate (12-methyl-tridecanoyl, iso-C14) in the cytosol. isotetradecanoyl-Diacylglycerol kinase (EC 2.7.1.107), encoded by 525279.3.peg.661. MetaNetX MNXR28712.

Genes: 525279.3.peg.2461, 525279.3.peg.1922, 525279.3.1071.peg, 525279.3.peg.635, 525279.3.peg.713, 525279.3.peg.661, 525279.3.peg.471, 525279.3.peg.1097, 525279.3.peg.1582, 525279.3.peg.1976, 525279.3.peg.698, 525279.3.peg.1362, 525279.3.peg.2011, 525279.3.peg.1361, 525279.3.peg.2278, 525279.3.peg.304, 525279.3.peg.515, 525279.3.peg.1365, 525279.3.peg.2134

Subsystem: Glycerophospholipid metabolism